Cofactor and Prosthetic Group Biosynthesis in an organism or community that the file does not name
Subsystem of SRR9222456.asm1 (Gibbons-Lab/2021_microbiome_course_data), a genome-scale metabolic model of an organism or community that the file does not name. It holds 104 reactions and 88 genes.
The model file names no subsystems; reactions are grouped by the subsystem or pathway that their identifiers have in BiGG, VMH, KEGG or MetaCyc, so a group may be only a fragment of its pathway.

1. P-aminobenzoyl-glutamate hydrolase
   4-aminobenzoyl-glutamate + H2O <-> 4-Aminobenzoate + L-Glutamate  (cytosol)
   Genes: k79_128_103 and k79_88_32

2. Dihydropteroate synthase, EC 2.5.1.15
   4-Aminobenzoate + 6-hydroxymethyl-dihydropterin pyrophosphate -> Dihydropteroate + Diphosphate  (cytosol)
   Genes: k79_77_55

3. Dihydrofolate synthase, EC 6.3.2.12, 6.3.2.17
   ATP + Dihydropteroate + L-Glutamate -> ADP + 7,8-Dihydrofolate + H+ + Phosphate  (cytosol)
   Genes: k79_110_42

4. Dihydrofolate reductase, EC 1.5.1.3
   7,8-Dihydrofolate + H+ + NADPH <-> NADP+ + 5,6,7,8-Tetrahydrofolate  (cytosol)
   Genes: k79_128_123 or k79_143_107 or k79_143_108 or k79_77_55 or k79_77_98

5. Glutamyl-tRNA synthetase, EC 6.1.1.17, 6.1.1.24
   ATP + L-Glutamate + TRNA (Glu) -> AMP + L-Glutamyl-tRNA(Glu) + Diphosphate  (cytosol)
   Genes: k79_100_166 or k79_135_10

6. Glutamyl-tRNA reductase, EC 1.2.1.70
   L-Glutamyl-tRNA(Glu) + H+ + NADPH -> L-Glutamate 1-semialdehyde + NADP+ + TRNA (Glu)  (cytosol)
   Genes: k79_104_1

7. Glutamate-1-semialdehyde aminotransferase, EC 5.4.3.8
   L-Glutamate 1-semialdehyde <-> 5-Amino-4-oxopentanoate  (cytosol)
   Genes: k79_104_2

8. Porphobilinogen synthase, EC 4.2.1.24
   2 5-Amino-4-oxopentanoate -> 2 H2O + H+ + Porphobilinogen  (cytosol)
   Genes: k79_104_6

9. Hydroxymethylbilane synthase, EC 2.5.1.61, 4.3.1.8
   H2O + 4 Porphobilinogen -> Hydroxymethylbilane + 4 Ammonium  (cytosol)
   Genes: k79_104_4

10. Uroporphyrinogen-III synthase, EC 4.2.1.75
   Hydroxymethylbilane -> H2O + Uroporphyrinogen III  (cytosol)
   Genes: k79_104_5

11. Uroporphyrinogen methyltransferase, EC 2.1.1.107
   2 S-Adenosyl-L-methionine + Uroporphyrinogen III -> 2 S-Adenosyl-L-homocysteine + Dihydrosirohydrochlorin + H+  (cytosol)
   Genes: k79_104_5 or (k79_104_5 and k79_104_7)

12. Sirohydrochlorin dehydrogenase (NAD), EC 1.3.1.76
   Dihydrosirohydrochlorin + NAD+ -> H+ + NADH + Sirohydrochlorin  (cytosol)
   Genes: k79_104_5 or k79_104_7 or (k79_104_5 and k79_104_7)

13. Sirohydrochlorin ferrochelatase, EC 4.99.1.4
   Fe2+ + Sirohydrochlorin -> 3 H+ + Siroheme  (cytosol)
   Genes: k79_104_5 or k79_104_7 or (k79_104_5 and k79_104_7)

14. Uroporphyrinogen decarboxylase (uroporphyrinogen III), EC 4.1.1.37
   4 H+ + Uroporphyrinogen III -> 4 CO2 + Coproporphyrinogen III  (cytosol)

15. Coproporphyrinogen oxidase (O2 required), EC 1.3.3.3
   Coproporphyrinogen III + 2 H+ + O2 -> 2 CO2 + 2 H2O + Protoporphyrinogen IX  (cytosol)
   Genes: k79_34_19 or k79_88_57

16. Oxygen Independent coproporphyrinogen-III oxidase, EC 1.3.98.3, 1.3.99.22
   2 S-Adenosyl-L-methionine + Coproporphyrinogen III -> 2 CO2 + 2 5'-Deoxyadenosine + 2 L-Methionine + Protoporphyrinogen IX  (cytosol)
   Genes: k79_34_19 or k79_88_57

17. 5'-deoxyadenosine nuclosidase
   5'-Deoxyadenosine + H2O -> 5'-deoxyribose + Adenine  (cytosol)
   Genes: k79_34_50

18. Pyridoxal 5-phosphate synthase, EC 4.3.3.6
   Glyceraldehyde 3-phosphate + L-Glutamine + D-Ribulose 5-phosphate <-> L-Glutamate + 3 H2O + H+ + Phosphate + Pyridoxal 5'-phosphate  (cytosol)
   Genes: k79_100_123 or (k79_100_122 and k79_100_123)

19. D-alanine transaminase
   D-Alanine + Pyridoxal 5'-phosphate -> Pyridoxamine 5'-phosphate + Pyruvate  (cytosol)
   Genes: k79_27_13

20. Hypothetical enyme, EC 3.1.3.74
   H2O + Pyridoxamine 5'-phosphate -> Phosphate + Pyridoxamine  (cytosol)

21. 1-deoxy-D-xylulose 5-phosphate synthase, EC 2.2.1.7
   Glyceraldehyde 3-phosphate + H+ + Pyruvate -> CO2 + 1-deoxy-D-xylulose 5-phosphate  (cytosol)
   Genes: k79_109_85 or k79_77_71

22. 1-deoxy-D-xylulose reductoisomerase, EC 1.1.1.267
   1-deoxy-D-xylulose 5-phosphate + H+ + NADPH -> 2-C-methyl-D-erythritol 4-phosphate + NADP+  (cytosol)
   Genes: k79_19_49

23. 2-C-methyl-D-erythritol 4-phosphate cytidylyltransferase, EC 2.7.7.60
   2-C-methyl-D-erythritol 4-phosphate + CTP + H+ -> 4-(cytidine 5'-diphospho)-2-C-methyl-D-erythritol + Diphosphate  (cytosol)
   Genes: k79_135_3 or k79_135_8

24. 4-(cytidine 5'-diphospho)-2-C-methyl-D-erythritol kinase, EC 2.7.1.148
   4-(cytidine 5'-diphospho)-2-C-methyl-D-erythritol + ATP -> 2-phospho-4-(cytidine 5'-diphospho)-2-C-methyl-D-erythritol + ADP + H+  (cytosol)
   Genes: k79_53_67

25. 2-C-methyl-D-erythritol 2,4-cyclodiphosphate synthase, EC 4.6.1.12
   2-phospho-4-(cytidine 5'-diphospho)-2-C-methyl-D-erythritol -> 2-C-methyl-D-erythritol 2,4-cyclodiphosphate + CMP  (cytosol)
   Genes: k79_135_8

26. 2C-methyl-D-erythritol 2,4 cyclodiphosphate dehydratase
   2-C-methyl-D-erythritol 2,4-cyclodiphosphate + NADH -> 1-hydroxy-2-methyl-2-(E)-butenyl 4-diphosphate + H2O + NAD+  (cytosol)
   Genes: k79_151_59

27. 1-hydroxy-2-methyl-2-(E)-butenyl 4-diphosphate reductase (dmpp), EC 1.17.1.2
   1-hydroxy-2-methyl-2-(E)-butenyl 4-diphosphate + H+ + NADH -> Dimethylallyl diphosphate + H2O + NAD+  (cytosol)
   Genes: k79_143_83 or k79_151_65

28. Dimethylallyltranstransferase, EC 2.5.1.1
   Dimethylallyl diphosphate + Isopentenyl diphosphate -> Geranyl diphosphate + Diphosphate  (cytosol)
   Genes: k79_109_86 or k79_45_18

29. Geranyltranstransferase, EC 2.5.1.10
   Geranyl diphosphate + Isopentenyl diphosphate -> Farnesyl diphosphate + Diphosphate  (cytosol)
   Genes: k79_109_86 or k79_19_51 or k79_45_18

30. Octaprenyl pyrophosphate synthase, EC 2.5.1.90
   Farnesyl diphosphate + 5 Isopentenyl diphosphate -> All-trans-Octaprenyl diphosphate + 5 Diphosphate  (cytosol)
   Genes: k79_45_18

31. 1,4-dihydroxy-2-naphthoate octaprenyltransferase
   1,4-Dihydroxy-2-naphthoate + All-trans-Octaprenyl diphosphate -> 2-Demethylmenaquinone 8 + CO2 + H+ + Diphosphate  (cytosol)

32. 1,4-dihydroxy-2-naphthoate octaprenyltransferase, EC 2.5.1.74
   1,4-Dihydroxy-2-naphthoate + H+ + All-trans-Octaprenyl diphosphate -> 2-Demethylmenaquinol 8 + CO2 + Diphosphate  (cytosol)
   Genes: k79_77_115 and k79_77_116

33. S-adenosylmethione:2-demthylmenaquinole methyltransferase (menaquinone 8), EC 2.1.1.163
   2-Demethylmenaquinol 8 + S-Adenosyl-L-methionine -> S-Adenosyl-L-homocysteine + H+ + Menaquinol 8  (cytosol)

34. Hydroxybenzoate octaprenyltransferase, EC 2.5.1.39
   4-Hydroxybenzoate + All-trans-Octaprenyl diphosphate -> 3-Octaprenyl-4-hydroxybenzoate + Diphosphate  (cytosol)

35. Octaprenyl-hydroxybenzoate decarboxylase, EC 4.1.1.98
   3-Octaprenyl-4-hydroxybenzoate + H+ -> 2-Octaprenylphenol + CO2  (cytosol)
   Genes: k79_77_114 or k79_77_116 or (k79_77_114 and k79_77_116)

36. 2-Octaprenylphenol hydroxylase (NADPH)
   2-Octaprenylphenol + H+ + NADPH + O2 -> 2-Octaprenyl-6-hydroxyphenol + H2O + NADP+  (cytosol)

37. Undecaprenyl diphosphate synthase, EC 2.5.1.31
   Farnesyl diphosphate + 8 Isopentenyl diphosphate + H+ -> 8 Diphosphate + Undecaprenyl diphosphate  (cytosol)
   Genes: k79_19_51 or (k79_19_51 and k79_45_18)

38. 1-hydroxy-2-methyl-2-(E)-butenyl 4-diphosphate reductase (ipdp), EC 1.17.1.2
   1-hydroxy-2-methyl-2-(E)-butenyl 4-diphosphate + H+ + NADH -> H2O + Isopentenyl diphosphate + NAD+  (cytosol)
   Genes: k79_143_83 or k79_151_65

39. Thiazole phosphate synthesis
   ATP + L-Cysteine + 1-deoxy-D-xylulose 5-phosphate + L-Tyrosine -> 4-Hydroxy-benzyl alcohol + 4-Methyl-5-(2-phosphoethyl)-thiazole + L-Alanine + AMP + CO2 + H2O + H+ + Diphosphate  (cytosol)
   Genes: k79_14_27 or k79_46_79 or k79_46_80

40. Thiamine-phosphate diphosphorylase, EC 2.5.1.3
   2-Methyl-4-amino-5-hydroxymethylpyrimidine diphosphate + 4-Methyl-5-(2-phosphoethyl)-thiazole + H+ -> Diphosphate + Thiamin monophosphate  (cytosol)
   Genes: k79_138_50 or k79_138_51

41. Thiamine-phosphate kinase, EC 2.7.4.16
   ATP + Thiamin monophosphate -> ADP + Thiamine diphosphate  (cytosol)

42. Thiamin pyrophosphatase, EC 3.6.1.-, 3.6.1.15
   H2O + Thiamine diphosphate -> H+ + Phosphate + Thiamin monophosphate  (cytosol)
   Genes: k79_46_58

43. Alanine transaminase
   L-Alanine + Pyridoxal 5'-phosphate -> Pyridoxamine 5'-phosphate + Pyruvate  (cytosol)
   Genes: k79_27_13

44. Pyridoxal 5-phosphate phosphatase, EC 3.1.3.74
   H2O + Pyridoxal 5'-phosphate -> Phosphate + Pyridoxal  (cytosol)
   Genes: k79_53_50 or k79_63_48

45. 4-aminobenzoate synthase, EC 4.1.3.38
   4-amino-4-deoxychorismate -> 4-Aminobenzoate + H+ + Pyruvate  (cytosol)
   Genes: k79_34_44

46. Adenosyl cobinamide kinase, EC 2.7.1.156
   Adenosyl cobinamide + ATP -> Adenosyl cobinamide phosphate + ADP + H+  (cytosol)
   Genes: k79_100_20

47. 5-amino-6-(5-phosphoribosylamino)uracil reductase, EC 1.1.1.193
   5-Amino-6-(5'-phosphoribosylamino)uracil + H+ + NADPH -> 5-Amino-6-(5'-phosphoribitylamino)uracil + NADP+  (cytosol)
   Genes: k79_70_16

48. Pyrimidine phosphatase, EC 3.1.3.-, 3.1.3.104
   5-Amino-6-(5'-phosphoribitylamino)uracil + H2O -> 4-(1-D-Ribitylamino)-5-aminouracil + Phosphate  (cytosol)
   Genes: k79_82_18

49. 3,4-Dihydroxy-2-butanone-4-phosphate synthase, EC 4.1.99.12
   D-Ribulose 5-phosphate -> 3,4-dihydroxy-2-butanone 4-phosphate + Formate  (cytosol)

50. Dihydromonapterin reductase
   Dihydromonapterin + H+ + NADPH -> NADP+ + Tetrahydromonapterin  (cytosol)
   Genes: k79_77_98

51. Erythrose 4-phosphate dehydrogenase, EC 1.2.1.72
   D-Erythrose 4-phosphate + H2O + NAD+ <-> 4-Phospho-D-erythronate + 2 H+ + NADH  (cytosol)
   Genes: k79_135_85

52. Erythronate 4-phosphate (4per) dehydrogenase, EC 1.1.1.290
   4-Phospho-D-erythronate + NAD+ <-> H+ + NADH + 2-Oxo-3-hydroxy-4-phosphobutanoate  (cytosol)
   Genes: k79_71_3

53. Ferrochelatase, EC 4.99.1.1
   Fe2+ + Protoporphyrin -> 2 H+ + Protoheme  (cytosol)

54. GDP diphosphokinase, EC 2.7.6.5
   ATP + GDP -> AMP + H+ + Guanosine 3',5'-bis(diphosphate)  (cytosol)
   Genes: k79_143_145 or k79_82_3

55. Guanosine-3',5'-bis(diphosphate) 3'-diphosphatase, EC 3.1.7.2
   H2O + Guanosine 3',5'-bis(diphosphate) -> GDP + Diphosphate  (cytosol)
   Genes: k79_143_145 or k79_82_3

56. Glutathione oxidoreductase, EC 1.8.1.7
   Oxidized glutathione + H+ + NADPH <-> 2 Reduced glutathione + NADP+  (cytosol)
   Genes: k79_128_69 or k79_144_1

57. Glutathione hydralase (periplasmic), EC 3.4.19.13
   Reduced glutathione + H2O -> Cys Gly + L-Glutamate  (periplasm)

58. GTP cyclohydrolase I, EC 3.5.4.16
   GTP + H2O -> 2-Amino-4-hydroxy-6-(erythro-1,2,3-trihydroxypropyl)dihydropteridine triphosphate + Formate + H+  (cytosol)
   Genes: k79_109_116 or k79_15_15

59. Dihydroneopterin triphosphate pyrophosphatase, EC 3.6.1.67
   2-Amino-4-hydroxy-6-(erythro-1,2,3-trihydroxypropyl)dihydropteridine triphosphate + H2O -> Dihydroneopterin monophosphate + H+ + Diphosphate  (cytosol)
   Genes: k79_100_91 or k79_21_9 or k79_45_13 or k79_99_2

60. Dihydroneopterin monophosphate dephosphorylase, EC 3.6.1.-
   Dihydroneopterin monophosphate + H2O -> Dihydroneopterin + Phosphate  (cytosol)
   Genes: k79_100_91 or k79_19_92 or k79_21_9 or k79_99_2

61. Dihydroneopterin aldolase reversible, EC 4.1.2.25
   Dihydroneopterin <-> 6-hydroxymethyl dihydropterin + Glycolaldehyde  (cytosol)

62. 6-hydroxymethyl-dihydropterin pyrophosphokinase, EC 2.7.6.3
   6-hydroxymethyl dihydropterin + ATP -> 6-hydroxymethyl-dihydropterin pyrophosphate + AMP + H+  (cytosol)
   Genes: k79_77_55 or k79_77_57

63. GTP diphosphokinase, EC 2.7.6.5
   ATP + GTP -> AMP + Guanosine 3'-diphosphate 5'-triphosphate + H+  (cytosol)
   Genes: k79_143_145 or k79_82_3

64. Guanosine 3'-diphosphate 5'-triphosphate 3'-diphosphatase, EC 3.1.7.2
   Guanosine 3'-diphosphate 5'-triphosphate + H2O -> GTP + Diphosphate  (cytosol)
   Genes: k79_143_145

65. Guanosine-5'-triphosphate,3'-diphosphate diphosphatase, EC 3.6.1.11, 3.6.1.40
   Guanosine 3'-diphosphate 5'-triphosphate + H2O -> H+ + Phosphate + Guanosine 3',5'-bis(diphosphate)  (cytosol)
   Genes: k79_63_33

66. Hydroxyethylthiazole kinase, EC 2.7.1.50
   4-Methyl-5-(2-hydroxyethyl)-thiazole + ATP -> 4-Methyl-5-(2-phosphoethyl)-thiazole + ADP + H+  (cytosol)
   Genes: k79_138_49 or k79_138_50

67. Hydroxymethylpyrimidine kinase (ATP), EC 2.7.1.49
   4-Amino-5-hydroxymethyl-2-methylpyrimidine + ATP -> 4-Amino-2-methyl-5-phosphomethylpyrimidine + ADP + H+  (cytosol)
   Genes: k79_138_51

68. Phosphomethylpyrimidine kinase, EC 2.7.4.7
   4-Amino-2-methyl-5-phosphomethylpyrimidine + ATP -> 2-Methyl-4-amino-5-hydroxymethylpyrimidine diphosphate + ADP  (cytosol)
   Genes: k79_138_51 or k79_14_10

69. 2-Methyl-4-amino-5-hydroxymethylpyrimidine diphosphatase
   2-Methyl-4-amino-5-hydroxymethylpyrimidine diphosphate + H2O -> 4-Amino-2-methyl-5-phosphomethylpyrimidine + H+ + Phosphate  (cytosol)
   Genes: k79_63_48

70. Isochorismate synthase, EC 5.4.4.2
   Chorismate <-> Isochorismate  (cytosol)

71. Isochorismatase, EC 3.3.2.1
   H2O + Isochorismate -> 2,3-Dihydro-2,3-dihydroxybenzoate + Pyruvate  (cytosol)
   Genes: k79_34_10

72. 2,3-dihydro-2,3-dihydroxybenzoate dehydrogenase, EC 1.3.1.28
   2,3-Dihydro-2,3-dihydroxybenzoate + NAD+ <-> 2,3-Dihydroxybenzoate + H+ + NADH  (cytosol)
   Genes: k79_128_123 or k79_152_13

73. L threonine kinase, EC 2.7.1.177
   ATP + L-Threonine -> ADP + H+ + L-Threonine O-3-phosphate  (cytosol)
   Genes: k79_100_24 or k79_143_51

74. L threonine phosphate decarboxylase, EC 4.1.1.81
   H+ + L-Threonine O-3-phosphate -> D-1-Aminopropan-2-ol O-phosphate + CO2  (cytosol)
   Genes: k79_100_15

75. NAD diphosphatase, EC 3.6.1.22, 3.6.1.9
   H2O + NAD+ -> AMP + 2 H+ + NMN  (cytosol)
   Genes: k79_100_164 or k79_45_13 or k79_77_36

76. Nicotinamide-nucleotide adenylyltransferase, EC 2.7.7.1, 2.7.7.18
   ATP + H+ + NMN -> NAD+ + Diphosphate  (cytosol)
   Genes: k79_34_51

77. Nicotinamide-nucleotide amidase, EC 3.5.1.42
   H2O + NMN -> Ammonium + Nicotinate D-ribonucleotide  (cytosol)
   Genes: k79_135_86

78. NAD kinase, EC 2.7.1.23
   ATP + NAD+ -> ADP + H+ + NADP+  (cytosol)
   Genes: k79_82_2

79. NAD nucleosidase, EC 3.2.2.5, 3.2.2.6, 3.5.1.-
   H2O + NAD+ -> ADPribose + H+ + Nicotinamide  (cytosol)

80. Nicotinamidase, EC 3.5.1.19
   H2O + Nicotinamide -> Nicotinate + Ammonium  (cytosol)

81. Nicotinic acid mononucleotide pyrophosphorylase, EC 6.3.4.21
   ATP + H2O + Nicotinate + 5-Phospho-alpha-D-ribose 1-diphosphate -> ADP + Nicotinate D-ribonucleotide + Phosphate + Diphosphate  (cytosol)
   Genes: k79_34_9

82. NAD synthase (nh3), EC 6.3.1.5, 6.3.5.1
   ATP + Deamino-NAD+ + Ammonium -> AMP + H+ + NAD+ + Diphosphate  (cytosol)
   Genes: k79_34_52

83. Naphthoate synthase, EC 4.1.3.36
   O-Succinylbenzoyl-CoA -> CoA + 1,4-Dihydroxy-2-naphthoate  (cytosol)

84. PDBL_3
   Dihydroxyacetone phosphate + L-Glutamine + D-Ribulose 5-phosphate -> L-Glutamate + 3 H2O + H+ + Phosphate + Pyridoxal 5'-phosphate  (cytosol)
   Genes: k79_100_122 and k79_100_123

85. PDBL_4
   Dihydroxyacetone phosphate + L-Glutamine + Alpha-D-Ribose 5-phosphate -> L-Glutamate + 3 H2O + H+ + Phosphate + Pyridoxal 5'-phosphate  (cytosol)
   Genes: k79_100_122 and k79_100_123

86. Riboflavin synthase, EC 2.5.1.9
   2 6,7-Dimethyl-8-(1-D-ribityl)lumazine -> 4-(1-D-Ribitylamino)-5-aminouracil + Riboflavin C17H20N4O6  (cytosol)

87. Flavin reductase, EC 1.5.1.30, 1.5.1.41
   H+ + NADPH + Riboflavin C17H20N4O6 -> NADP+ + Reduced riboflavin  (cytosol)
   Genes: k79_128_28

88. Riboflavin kinase, EC 2.7.1.26
   ATP + Riboflavin C17H20N4O6 -> ADP + FMN C17H19N4O9P + H+  (cytosol)
   Genes: k79_34_21

89. FMN adenylyltransferase, EC 2.7.7.2
   ATP + FMN C17H19N4O9P + H+ -> FAD + Diphosphate  (cytosol)
   Genes: k79_34_21

90. FMN reductase, EC 1.5.1.-, 1.5.1.36, 1.5.1.39, 1.5.1.41, 1.5.1.42
   FMN C17H19N4O9P + H+ + NADH -> Reduced FMN + NAD+  (cytosol)
   Genes: k79_88_21

91. FMN reductase, EC 1.5.1.-, 1.5.1.38, 1.5.1.39
   FMN C17H19N4O9P + H+ + NADPH -> Reduced FMN + NADP+  (cytosol)
   Genes: k79_128_28 or k79_70_7 or k79_88_21

92. Ribosylnicotinamide kinase, EC 2.7.1.22
   ATP + N Ribosylnicotinamide -> ADP + H+ + NMN  (cytosol)

93. 3-methyl-2-oxobutanoate hydroxymethyltransferase, EC 2.1.2.11
   3-Methyl-2-oxobutanoate + H2O + 5,10-Methylenetetrahydrofolate -> 2-Dehydropantoate + 5,6,7,8-Tetrahydrofolate  (cytosol)

94. 2-dehydropantoate 2-reductase, EC 1.1.1.169
   2-Dehydropantoate + H+ + NADPH -> NADP+ + (R)-Pantoate  (cytosol)

95. Pantothenate synthase, EC 6.3.2.1
   Beta-Alanine + ATP + (R)-Pantoate -> AMP + H+ + (R)-Pantothenate + Diphosphate  (cytosol)
   Genes: k79_143_84

96. Pantothenate kinase, EC 2.7.1.33
   ATP + (R)-Pantothenate -> D-4'-Phosphopantothenate + ADP + H+  (cytosol)
   Genes: k79_34_48 or k79_42_11

97. Phosphopantothenate-cysteine ligase, EC 6.3.2.5
   D-4'-Phosphopantothenate + CTP + L-Cysteine -> N-((R)-4-Phosphopantothenoyl)-L-cysteine + CMP + H+ + Diphosphate  (cytosol)
   Genes: k79_42_10

98. Phosphopantothenoylcysteine decarboxylase, EC 4.1.1.36
   N-((R)-4-Phosphopantothenoyl)-L-cysteine + H+ -> CO2 + Pantetheine 4'-phosphate  (cytosol)
   Genes: k79_42_10

99. Pantetheine-phosphate adenylyltransferase, EC 2.7.7.3
   ATP + H+ + Pantetheine 4'-phosphate -> Dephospho-CoA + Diphosphate  (cytosol)
   Genes: k79_19_87

100. Dephospho-CoA kinase, EC 2.7.1.24
   ATP + Dephospho-CoA -> ADP + CoA + H+  (cytosol)
   Genes: k79_45_40

101. Quinolinate synthase, EC 2.5.1.72
   Dihydroxyacetone phosphate + Iminoaspartate -> 2 H2O + Phosphate + Quinolinate  (cytosol)

102. Nicotinate-nucleotide diphosphorylase (carboxylating), EC 2.4.2.19
   2 H+ + 5-Phospho-alpha-D-ribose 1-diphosphate + Quinolinate -> CO2 + Nicotinate D-ribonucleotide + Diphosphate  (cytosol)

103. Pyridoxine 5-phosphate phosphatase, EC 3.1.3.74
   H2O + Pyridoxine 5'-phosphate -> Phosphate + Pyridoxine  (cytosol)
   Genes: k79_53_50

104. Pyridoxine kinase, EC 2.7.1.35
   ATP + Pyridoxine -> ADP + H+ + Pyridoxine 5'-phosphate  (cytosol)

Genes: k79_63_48, k79_128_103, k79_88_32, k79_34_50, k79_34_44, k79_100_20, k79_27_13, k79_70_16, k79_53_67, k79_34_19, k79_88_57, k79_128_123, k79_152_13, k79_143_107, k79_143_108, k79_77_55, k79_77_98, k79_110_42, k79_77_115, k79_77_116, k79_109_86, k79_45_18, k79_143_83, k79_151_65, k79_100_91, k79_19_92, k79_21_9, k79_99_2, k79_45_13, k79_45_40, k79_19_49, k79_109_85, k79_77_71, k79_135_85, k79_128_28, k79_34_21, k79_88_21, k79_70_7, k79_104_2, k79_143_145, k79_82_3, k79_104_1, k79_100_166, k79_135_10, k79_19_51, k79_128_69, k79_144_1, k79_109_116, k79_15_15, k79_63_33, k79_138_49, k79_138_50, k79_104_4, k79_138_51, k79_77_57, k79_34_10, k79_100_24, k79_143_51, k79_151_59, k79_135_8, k79_135_3, k79_100_164, k79_77_36, k79_82_2, k79_34_52, k79_34_9, k79_34_51, k79_135_86, k79_77_114, k79_143_84, k79_100_122, k79_100_123, k79_53_50, k79_71_3, k79_82_18, k79_14_10, k79_34_48, k79_42_11, k79_104_6, k79_42_10, k79_19_87, k79_104_5, k79_104_7, k79_46_58, k79_100_15, k79_14_27, k79_46_79, k79_46_80